cholesterol degradation to androstenedione II (cholesterol dehydrogenase) in an organism or community that the file does not name
Subsystem of SGB_006 (petemeng/metagenomics-best-practices), a genome-scale metabolic model of an organism or community that the file does not name. It holds 41 reactions and 5 genes.

reaction | equation | compartment | EC | gene rule | PMID
Succinyl-CoA:acetyl-CoA C-acyltransferase | CoA + 3-Oxoadipyl-CoA => Acetyl-CoA + Succinyl-CoA | cytosol | 2.3.1.16, 2.3.1.9 | SGB_006__k141_11531_14 or SGB_006__k141_28421_6 or SGB_006__k141_57097_2 | -
acetyl-CoA:propanoyl-CoA 2-C-acetyltransferase | Acetyl-CoA + Propionyl-CoA <=> CoA + 2-Methylacetoacetyl-CoA | cytosol | 2.3.1.16, 2.3.1.9 | SGB_006__k141_11531_14 or SGB_006__k141_28421_6 or SGB_006__k141_57097_2 | -
butanoyl-CoA:acetyl-CoA C-butanoyltransferase | Acetyl-CoA + Butyryl-CoA <=> CoA + 3-Oxohexanoyl-CoA | cytosol | 2.3.1.16, 2.3.1.9 | SGB_006__k141_11531_14 or SGB_006__k141_28421_6 or SGB_006__k141_57097_2 | -
(S)-Hydroxyhexanoyl-CoA:NAD+ oxidoreductase | NAD + (S)-Hydroxyhexanoyl-CoA <=> H+ + NADH + 3-Oxohexanoyl-CoA | cytosol | 1.1.1.35 | SGB_006__k141_11531_13 or SGB_006__k141_6409_2 | -
Octanoyl-CoA:acetyl-CoA C-acyltransferase | Acetyl-CoA + Octanoyl-CoA <=> CoA + 3-Oxodecanoyl-CoA | cytosol | 2.3.1.16, 2.3.1.9 | SGB_006__k141_11531_14 or SGB_006__k141_28421_6 or SGB_006__k141_57097_2 | -
(S)-Hydroxydecanoyl-CoA:NAD+ oxidoreductase | NAD + (S)-Hydroxydecanoyl-CoA <=> H+ + NADH + 3-Oxodecanoyl-CoA | cytosol | 1.1.1.35 | SGB_006__k141_11531_13 or SGB_006__k141_6409_2 | -
myristoyl-CoA:acetylCoA C-myristoyltransferase | Acetyl-CoA + Myristoyl-CoA <=> CoA + 3-Oxopalmitoyl-CoA | cytosol | 2.3.1.16, 2.3.1.9 | SGB_006__k141_11531_14 or SGB_006__k141_28421_6 or SGB_006__k141_57097_2 | -
(S)-3-Hydroxyhexadecanoyl-CoA:NAD+ oxidoreductase | NAD + (S)-3-Hydroxyhexadecanoyl-CoA <=> H+ + NADH + 3-Oxopalmitoyl-CoA | cytosol | 1.1.1.35 | SGB_006__k141_11531_13 or SGB_006__k141_6409_2 | -
Decanoyl-CoA:acetyl-CoA C-acyltransferase | Acetyl-CoA + Decanoyl-CoA <=> CoA + 3-Oxododecanoyl-CoA | cytosol | 2.3.1.16, 2.3.1.9 | SGB_006__k141_11531_14 or SGB_006__k141_28421_6 or SGB_006__k141_57097_2 | -
(S)-3-Hydroxydodecanoyl-CoA:NAD+ oxidoreductase | NAD + (S)-3-Hydroxydodecanoyl-CoA <=> H+ + NADH + 3-Oxododecanoyl-CoA | cytosol | 1.1.1.35 | SGB_006__k141_11531_13 or SGB_006__k141_6409_2 | -
Hexanoyl-CoA:acetyl-CoA C-acyltransferase | Acetyl-CoA + Hexanoyl-CoA <=> CoA + 3-Oxooctanoyl-CoA | cytosol | 2.3.1.16, 2.3.1.9 | SGB_006__k141_11531_14 or SGB_006__k141_28421_6 or SGB_006__k141_57097_2 | -
(S)-Hydroxyoctanoyl-CoA:NAD+ oxidoreductase | NAD + (S)-Hydroxyoctanoyl-CoA <=> H+ + NADH + 3-Oxooctanoyl-CoA | cytosol | 1.1.1.35 | SGB_006__k141_11531_13 or SGB_006__k141_6409_2 | -
rxn03796 | CoA + Benzoyl acetyl-CoA <=> H+ + Acetyl-CoA + Benzoyl-CoA | cytosol | 2.3.1.16, 2.3.1.9 | SGB_006__k141_11531_14 or SGB_006__k141_28421_6 or SGB_006__k141_57097_2 | -
Acyl-CoA:acetyl-CoA C-acyltransferase | Acetyl-CoA + Acyl-CoA <=> CoA + 3-Oxoacyl-CoA | cytosol | 2.3.1.16, 2.3.1.9 | SGB_006__k141_11531_14 or SGB_006__k141_28421_6 or SGB_006__k141_57097_2 | -
(3S)-3-Hydroxyacyl-CoA:NAD+ oxidoreductase | NAD + (S)-3-Hydroxyacyl-CoA <=> H+ + NADH + 3-Oxoacyl-CoA | cytosol | 1.1.1.35 | SGB_006__k141_11531_13 or SGB_006__k141_6409_2 | -
Lauroyl-CoA:acetyl-CoA C-acyltransferase | Acetyl-CoA + Lauroyl-CoA <=> CoA + 3-Oxotetradecanoyl-CoA | cytosol | 2.3.1.16, 2.3.1.9 | SGB_006__k141_11531_14 or SGB_006__k141_28421_6 or SGB_006__k141_57097_2 | -
(S)-3-Hydroxytetradecanoyl-CoA:NAD+ oxidoreductase | H+ + NADH + 3-Oxotetradecanoyl-CoA => NAD + (S)-3-Hydroxytetradecanoyl-CoA | cytosol | 1.1.1.35 | SGB_006__k141_11531_13 or SGB_006__k141_6409_2 | -
rxn07681 | Acetyl-CoA + OPC6-CoA <=> CoA + 3-Oxo-OPC8-CoA | cytosol | 2.3.1.16, 2.3.1.9 | SGB_006__k141_11531_14 or SGB_006__k141_28421_6 or SGB_006__k141_57097_2 | -
rxn07680 | NAD + 3-Hydroxy-OPC8-CoA <=> H+ + NADH + 3-Oxo-OPC8-CoA | cytosol | 1.1.1.35 | SGB_006__k141_11531_13 or SGB_006__k141_6409_2 | -
rxn07685 | Acetyl-CoA + OPC4-CoA <=> CoA + 3-Oxo-OPC6-CoA | cytosol | 2.3.1.16, 2.3.1.9 | SGB_006__k141_11531_14 or SGB_006__k141_28421_6 or SGB_006__k141_57097_2 | -
rxn07684 | NAD + 3-Hydroxy-OPC6-CoA <=> H+ + NADH + 3-Oxo-OPC6-CoA | cytosol | 1.1.1.35 | SGB_006__k141_11531_13 or SGB_006__k141_6409_2 | -
rxn07689 | Acetyl-CoA + (+)-7-Isojasmonic acid CoA <=> CoA + 3-Oxo-OPC4-CoA | cytosol | 2.3.1.16, 2.3.1.9 | SGB_006__k141_11531_14 or SGB_006__k141_28421_6 or SGB_006__k141_57097_2 | -
rxn07688 | NAD + 3-Hydroxy-OPC4-CoA <=> H+ + NADH + 3-Oxo-OPC4-CoA | cytosol | 1.1.1.35 | SGB_006__k141_11531_13 or SGB_006__k141_6409_2 | -
rxn07727 | Acetyl-CoA + (4Z,7Z,10Z,13Z,16Z,19Z)-Docosahexaenoyl-CoA <=> CoA + (6Z,9Z,12Z,15Z,18Z,21Z)-3-Oxotetracosahexa-6,9,12,15,18,21-enoyl-CoA | cytosol | 2.3.1.16, 2.3.1.9 | SGB_006__k141_11531_14 or SGB_006__k141_28421_6 or SGB_006__k141_57097_2 | -
rxn07743 | Acetyl-CoA + (4Z,7Z,10Z,13Z,16Z)-Docosapentaenoyl-CoA <=> CoA + (6Z,9Z,12Z,15Z,18Z)-3-Oxotetracosapenta-6,9,12,15,18-enoyl-CoA | cytosol | 2.3.1.16, 2.3.1.9 | SGB_006__k141_11531_14 or SGB_006__k141_28421_6 or SGB_006__k141_57097_2 | -
7-methyl-3-oxo-6-octenoyl-CoA:acetyl-CoA C-acyltransferase | CoA + 7-Methyl-3-oxo-6-octenoyl-CoA <=> Acetyl-CoA + 5-Methylhex-4-enoyl-CoA | cytosol | 2.3.1.16, 2.3.1.9 | SGB_006__k141_11531_14 or SGB_006__k141_28421_6 or SGB_006__k141_57097_2 | -
3-methylcrotonyl-CoA:acetyl-CoA C-acyltransferase | CoA + 5-Methyl-3-oxo-4-hexenoyl-CoA <=> H+ + Acetyl-CoA + Dimethylacryloyl-CoA | cytosol | 2.3.1.16, 2.3.1.9 | SGB_006__k141_11531_14 or SGB_006__k141_28421_6 or SGB_006__k141_57097_2 | -
(S)-3-Hydroxybutanoyl-CoA:NAD+ oxidoreductase | NAD + (S)-3-Hydroxybutyryl-CoA <=> H+ + NADH + Acetoacetyl-CoA | cytosol | 1.1.1.35 | SGB_006__k141_11531_13 or SGB_006__k141_6409_2 | -
3alpha,7alpha,24-trihydroxy-5beta-cholestanoyl-CoA:NAD+ oxidoreductase | NAD + 3alpha,7alpha,24-Trihydroxy-5beta-cholestanoyl-CoA <=> H+ + NADH + 3alpha,7alpha-Dihydroxy-5beta-24-oxocholestanoyl-CoA | cytosol | 1.1.1.35 | SGB_006__k141_11531_13 or SGB_006__k141_6409_2 | -
acetyl-CoA C-acyltransferase, putative / 3-ketoacyl-CoA thiolase, putative | CoA + 3alpha,7alpha-Dihydroxy-5beta-24-oxocholestanoyl-CoA => Propionyl-CoA + Chenodeoxyglycocholoyl-CoA | cytosol | 2.3.1.16, 2.3.1.9 | SGB_006__k141_11531_14 or SGB_006__k141_28421_6 or SGB_006__k141_57097_2 | -
3alpha,7alpha,12alpha-trihydroxy-5beta-cholanoyl-CoA:propanoyl-CoA C-acyltransferase | Propionyl-CoA + Choloyl-CoA <=> CoA + 3alpha,7alpha,12alpha-Trihydroxy-5beta-24-oxocholestanoyl-CoA | cytosol | 2.3.1.176 | SGB_006__k141_11531_14 | -
3alpha,7alpha,12alpha,24-tetrahydroxy-5beta-cholestanoyl-CoA:NAD+ oxidoreductase | NAD + 3alpha,7alpha,12alpha,24-Tetrahydroxy-5beta-cholestanoyl-CoA <=> H+ + NADH + 3alpha,7alpha,12alpha-Trihydroxy-5beta-24-oxocholestanoyl-CoA | cytosol | 1.1.1.35 | SGB_006__k141_11531_13 or SGB_006__k141_6409_2 | -
3alpha,7alpha,12alpha,24-tetrahydroxy-5beta-cholestanoyl-CoA:NAD+ oxidoreductase | NAD + (24R,25R)-3alpha,7alpha,12alpha,24-Tetrahydroxy-5beta-cholestan-26- oyl-CoA <=> H+ + NADH + 3alpha,7alpha,12alpha-Trihydroxy-5beta-24-oxocholestanoyl-CoA | cytosol | 1.1.1.35 | SGB_006__k141_11531_13 or SGB_006__k141_6409_2 | -
4,8,12-Trimethyltridecanoyl-CoA:propanoyl-CoA C2-4,8,12-trimethyltridecanoyltransferase | Propionyl-CoA + 4,8,12-Trimethyltridecanoyl-CoA <=> CoA + 3-Oxopristanoyl-CoA | cytosol | 2.3.1.176 | SGB_006__k141_11531_14 | -
Propanoyl-CoA:acetyl-CoA C-acyltransferase | Propionyl-CoA + Chenodeoxycholoyl-CoA <=> CoA + 3alpha,7alpha-Dihydroxy-5beta-24-oxocholestanoyl-CoA | cytosol | 2.3.1.176 | SGB_006__k141_11531_14 | -
(3S)-3-Hydroxyacyl-CoA:NAD+ oxidoreductase | NAD + (Hydroxymethylphenyl)succinyl-CoA <=> H+ + NADH + Benzoylsuccinyl-CoA | cytosol | 1.1.1.35 | SGB_006__k141_11531_13 or SGB_006__k141_6409_2 | -
(S)-3-hydroxyacyl-CoA:NAD+ oxidoreductase | H+ + NADH + 3-Oxoadipyl-CoA => NAD + (3S)-3-Hydroxyadipyl-CoA | cytosol | 1.1.1.35 | SGB_006__k141_11531_13 or SGB_006__k141_6409_2 | -
3-hydroxy-5-methylhex-4-enoyl-CoA:NAD+ oxidoreductase | NAD + 3-Hydroxy-5-methylhex-4-enoyl-CoA <=> H+ + NADH + 5-Methyl-3-oxo-4-hexenoyl-CoA | cytosol | 1.1.1.35 | SGB_006__k141_11531_13 or SGB_006__k141_6409_2 | -
3-hydroxyacyl-CoA dehydrogenase (3-oxooctadecanoyl-CoA) | NAD + (S)-3-Hydroxyoctadecanoyl-CoA => H+ + NADH + 3-Oxostearoyl-CoA | cytosol | 1.1.1.35 | SGB_006__k141_11531_13 or SGB_006__k141_6409_2 | -
3-ketoacyl-CoA thiolase | CoA + 3-Oxostearoyl-CoA => H+ + Acetyl-CoA + Palmitoyl-CoA | cytosol | 2.3.1.16, 2.3.1.9 | SGB_006__k141_11531_14 or SGB_006__k141_28421_6 or SGB_006__k141_57097_2 | -
3-Hydroxy-2-methylpropanoate:NAD+ oxidoreductase | NAD + (2R)-3-hydroxy-2-methylpropanoate <=> H+ + NADH + (2S)-2-methyl-3-oxopropanoate | cytosol | 1.1.1.35 | SGB_006__k141_11531_13 or SGB_006__k141_6409_2 | -

Genes: SGB_006__k141_11531_14, SGB_006__k141_28421_6, SGB_006__k141_57097_2, SGB_006__k141_11531_13, SGB_006__k141_6409_2